One subsystem of C_difficile_630 (cumbof/muODE), a genome-scale metabolic model of an organism or community that the file does not name: 90 reactions and 10 genes.

1. L-Leucine:2-oxoglutarate aminotransferase, EC 2.6.1.42
   2-Oxoglutarate + L-Leucine <-> L-Glutamate + 4MOP  (cytosol)

2. L-Valine:2-oxoglutarate aminotransferase, EC 2.6.1.42
   2-Oxoglutarate + L-Valine <-> L-Glutamate + 3-Methyl-2-oxobutanoate  (cytosol)

3. L-Isoleucine:2-oxoglutarate aminotransferase, EC 2.6.1.42
   2-Oxoglutarate + L-Isoleucine <-> L-Glutamate + 3MOP  (cytosol)

4. (S)-3-methyl-2-oxopentanoate:NAD+ 2-oxidoreductase (CoA-methylbutanoylating), EC 1.2.1.25
   NAD + CoA + 3MOP -> CO2 + NADH + 2-Methylbutyryl-CoA  (cytosol)
   Genes: NC_009089_1_40

5. 3-methyl-2-oxobutanoate:NAD+ oxidoreductase (CoA-mehtylpropanoylating), EC 1.2.1.25
   NAD + CoA + 3-Methyl-2-oxobutanoate -> CO2 + NADH + Isobutyryl-CoA  (cytosol)
   Genes: NC_009089_1_40

6. 4-methyl-2-oxopentanoate:NAD+ oxidoreductase (CoA-mehtylpropanoylating), EC 1.2.1.25
   NAD + CoA + 4MOP -> CO2 + NADH + Isovaleryl-CoA  (cytosol)
   Genes: NC_009089_1_40

7. Dodecanoyl-[acyl-carrier protein]:malonyl-CoA C-acyltransferase(decarboxylating, oxoacyl- and enoyl-reducing), EC 1.3.1.9
   H+ + NADH + (2E)-Dodecenoyl-[acp] -> NAD + Dodecanoyl-ACP  (cytosol)
   Genes: NC_009089_1_1212 or NC_009089_1_2950 or NC_009089_1_815

8. dodecanoyl-[acyl-carrier-protein]:malonyl-[acyl-carrier-protein] C-acyltransferase (decarboxylating), EC 2.3.1.180
   H+ + Dodecanoyl-ACP + Malonyl-acyl-carrierprotein- -> CO2 + 3-oxotetradecanoyl-acp + ACP  (cytosol)
   Genes: NC_009089_1_1211 or NC_009089_1_1214 or NC_009089_1_1216 or NC_009089_1_2950 or NC_009089_1_815

9. (3R)-3-Hydroxytetradecanoyl-[acyl-carrier-protein]:NADP+ oxidoreductase, EC 1.1.1.100
   NADP + HMA <-> H+ + NADPH + 3-oxotetradecanoyl-acp  (cytosol)
   Genes: NC_009089_1_1214 or NC_009089_1_2950 or NC_009089_1_815

10. Dodecanoyl-[acyl-carrier-protein] hydrolase, EC 3.1.2.21
   H2O + Dodecanoyl-ACP -> H+ + ACP + ddca  (cytosol)
   Genes: NC_009089_1_2194 or NC_009089_1_327

11. (3R)-3-Hydroxybutanoyl-[acyl-carrier-protein] hydro-lyase, EC 4.2.1.59
   (R)-3-Hydroxybutanoyl-[acyl-carrier protein] -> H2O + But-2-enoyl-[acyl-carrier protein]  (cytosol)
   Genes: NC_009089_1_138

12. Butyryl-[acyl-carrier protein]:malonyl-CoA C-acyltransferase(decarboxylating, oxoacyl- and enoyl-reducing), EC 1.3.1.9
   H+ + NADH + But-2-enoyl-[acyl-carrier protein] -> NAD + Butyryl-ACP  (cytosol)
   Genes: NC_009089_1_1212 or NC_009089_1_2950 or NC_009089_1_815

13. butyryl-[acyl-carrier protein]:malonyl-[acyl-carrier-protein] C-acyltransferase (decarboxylating), EC 2.3.1.180
   H+ + Butyryl-ACP + Malonyl-acyl-carrierprotein- -> CO2 + 3-Oxohexanoyl-[acp] + ACP  (cytosol)
   Genes: NC_009089_1_1211 or NC_009089_1_1214 or NC_009089_1_1216 or NC_009089_1_2950 or NC_009089_1_815

14. (3R)-3-Hydroxyhexanoyl-[acyl-carrier-protein]:NADP+ oxidoreductase, EC 1.1.1.100
   NADP + D-3-Hydroxyhexanoyl-[acp] <-> H+ + NADPH + 3-Oxohexanoyl-[acp]  (cytosol)
   Genes: NC_009089_1_1214 or NC_009089_1_2950 or NC_009089_1_815

15. Butyryl-[acyl-carrier protein]:malonyl-CoA C-acyltransferase(decarboxylating, oxoacyl- and enoyl-reducing and thioester-hydrolysing), EC 1.3.1.10, 1.3.1.104, 1.3.1.39
   H+ + NADPH + But-2-enoyl-[acyl-carrier protein] -> NADP + Butyryl-ACP  (cytosol)
   Genes: NC_009089_1_1212

16. 3-hydroxyacyl-[acyl-carrier-protein] dehydratase (n-C4:0), EC 4.2.1.59
   (R)-3-Hydroxyacyl-[acyl-carrier protein] <-> H2O + But-2-enoyl-[acyl-carrier protein]  (cytosol)
   Genes: NC_009089_1_138

17. (3R)-3-Hydroxybutanoyl-[acyl-carrier-protein] hydro-lyase, EC 4.2.1.59
   D-3-Hydroxyhexanoyl-[acp] <-> H2O + (2E)-Hexenoyl-[acp]  (cytosol)
   Genes: NC_009089_1_1214 or NC_009089_1_138 or NC_009089_1_2950 or NC_009089_1_815

18. Hexanoyl-[acyl-carrier protein]:malonyl-CoA C-acyltransferase(decarboxylating, oxoacyl- and enoyl-reducing), EC 1.3.1.9
   H+ + NADH + (2E)-Hexenoyl-[acp] -> NAD + Hexanoyl-ACP  (cytosol)
   Genes: NC_009089_1_1212 or NC_009089_1_2950 or NC_009089_1_815

19. hexanoyl-[acyl-carrier protein]:malonyl-[acyl-carrier-protein] C-acyltransferase (decarboxylating), EC 2.3.1.180
   H+ + Hexanoyl-ACP + Malonyl-acyl-carrierprotein- -> CO2 + 3-oxooctanoyl-acp + ACP  (cytosol)
   Genes: NC_009089_1_1211 or NC_009089_1_1214 or NC_009089_1_1216 or NC_009089_1_2950 or NC_009089_1_815

20. (3R)-3-Hydroxyoctanoyl-[acyl-carrier-protein]:NADP+ oxidoreductase, EC 1.1.1.100
   NADP + (R)-3-Hydroxyoctanoyl-[acyl-carrier protein] <-> H+ + NADPH + 3-oxooctanoyl-acp  (cytosol)
   Genes: NC_009089_1_1214 or NC_009089_1_2950 or NC_009089_1_815

21. Hexanoyl-[acyl-carrier protein]:oxoacyl- and enoyl-reducing and thioester-hydrolysing), EC 1.3.1.10, 1.3.1.104, 1.3.1.39
   H+ + NADPH + (2E)-Hexenoyl-[acp] -> NADP + Hexanoyl-ACP  (cytosol)
   Genes: NC_009089_1_1212 or NC_009089_1_2950 or NC_009089_1_815

22. (3R)-3-Hydroxypalmitoyl-[acyl-carrier-protein] hydro-lyase, EC 4.2.1.59
   R-3-hydroxypalmitoyl-acyl-carrierprotein- <-> H2O + (2E)-Hexadecenoyl-[acp]  (cytosol)
   Genes: NC_009089_1_1214 or NC_009089_1_138 or NC_009089_1_2950 or NC_009089_1_815

23. Hexadecanoyl-[acyl-carrier protein]:malonyl-CoA C-acyltransferase(decarboxylating, oxoacyl- and enoyl-reducing), EC 1.3.1.9
   H+ + NADH + (2E)-Hexadecenoyl-[acp] -> NAD + hexadecanoyl-acp  (cytosol)
   Genes: NC_009089_1_1212 or NC_009089_1_2950 or NC_009089_1_815

24. Hexadecanoyl-[acyl-carrier protein:malonyl-CoA C-acyltransferase(decarboxylating, oxoacyl- and enoyl-reducing and thioester-hydrolysing), EC 1.3.1.10, 1.3.1.104, 1.3.1.39
   H+ + NADPH + (2E)-Hexadecenoyl-[acp] -> NADP + hexadecanoyl-acp  (cytosol)
   Genes: NC_009089_1_1212 or NC_009089_1_2950 or NC_009089_1_815

25. trans hexadecenoyl-[acp] reductase, EC 1.3.1.9
   H+ + NADH + (2E)-Hexadecenoyl-[acp] -> NAD + Palmitoyl-ACP  (cytosol)
   Genes: NC_009089_1_1212

26. trans hexadecenoyl-[acp] reductase (NADPH, B-specific), EC 1.3.1.10, 1.3.1.104, 1.3.1.39
   H+ + NADPH + (2E)-Hexadecenoyl-[acp] <-> NADP + Palmitoyl-ACP  (cytosol)
   Genes: NC_009089_1_1212

27. (3R)-3-Hydroxybutanoyl-[acyl-carrier-protein] hydro-lyase, EC 4.2.1.59
   (R)-3-Hydroxyoctanoyl-[acyl-carrier protein] -> H2O + (2E)-Octenoyl-[acp]  (cytosol)
   Genes: NC_009089_1_1214 or NC_009089_1_138 or NC_009089_1_2950 or NC_009089_1_815

28. Octanoyl-[acyl-carrier protein]:malonyl-CoA C-acyltransferase(decarboxylating, oxoacyl- and enoyl-reducing), EC 1.3.1.9
   H+ + NADH + (2E)-Octenoyl-[acp] -> NAD + Octanoyl-ACP  (cytosol)
   Genes: NC_009089_1_1212 or NC_009089_1_2950 or NC_009089_1_815

29. Octanoyl-[acyl-carrier protein]:malonyl-[acyl-carrier-protein] C-acyltransferase (decarboxylating), EC 2.3.1.180
   H+ + Octanoyl-ACP + Malonyl-acyl-carrierprotein- -> CO2 + 3-oxodecanoyl-acp + ACP  (cytosol)
   Genes: NC_009089_1_1211 or NC_009089_1_1214 or NC_009089_1_1216 or NC_009089_1_2950 or NC_009089_1_815

30. (3R)-3-Hydroxydecanoyl-[acyl-carrier-protein]:NADP+ oxidoreductase, EC 1.1.1.100
   H+ + NADPH + 3-oxodecanoyl-acp -> NADP + (R)-3-Hydroxydecanoyl-[acyl-carrier protein]  (cytosol)
   Genes: NC_009089_1_1214 or NC_009089_1_2950 or NC_009089_1_815

31. (3R)-3-Hydroxybutanoyl-[acyl-carrier-protein] hydro-lyase, EC 4.2.1.59
   (R)-3-Hydroxydecanoyl-[acyl-carrier protein] <-> H2O + (2E)-Decenoyl-[acp]  (cytosol)
   Genes: NC_009089_1_1214 or NC_009089_1_138 or NC_009089_1_2950 or NC_009089_1_815

32. Decanoyl-[acyl-carrier protein]:malonyl-CoA C-acyltransferase(decarboxylating, oxoacyl- and enoyl-reducing), EC 1.3.1.9
   H+ + NADH + (2E)-Decenoyl-[acp] -> NAD + Decanoyl-ACP  (cytosol)
   Genes: NC_009089_1_1212 or NC_009089_1_2950 or NC_009089_1_815

33. Decanoyl-[acyl-carrier protein]:malonyl-[acyl-carrier-protein] C-acyltransferase (decarboxylating), EC 2.3.1.180
   H+ + Decanoyl-ACP + Malonyl-acyl-carrierprotein- -> CO2 + 3-oxododecanoyl-acp + ACP  (cytosol)
   Genes: NC_009089_1_1211 or NC_009089_1_1214 or NC_009089_1_1216 or NC_009089_1_2950 or NC_009089_1_815

34. (3R)-3-Hydroxydodecanoyl-[acyl-carrier-protein]:NADP+ oxidoreductase, EC 1.1.1.100
   NADP + D-3-Hydroxydodecanoyl-[acp] <-> H+ + NADPH + 3-oxododecanoyl-acp  (cytosol)
   Genes: NC_009089_1_1214 or NC_009089_1_2950 or NC_009089_1_815

35. fatty-acyl-ACP hydrolase, EC 3.1.2.14
   H2O + Decanoyl-ACP -> H+ + ACP + Decanoate  (cytosol)

36. Decanoyl-[acyl-carrier protein]:malonyl-CoA C-acyltransferase(decarboxylating, oxoacyl- and enoyl-reducing and thioester-hydrolysing), EC 1.3.1.10, 1.3.1.104, 1.3.1.39
   H+ + NADPH + (2E)-Decenoyl-[acp] -> NADP + Decanoyl-ACP  (cytosol)
   Genes: NC_009089_1_1212 or NC_009089_1_2950 or NC_009089_1_815

37. fatty-acyl-ACP hydrolase, EC 3.1.2.14
   H2O + Octanoyl-ACP -> H+ + ACP + octanoate  (cytosol)

38. Octanoyl-[acyl-carrier protein]:malonyl-CoA C-acyltransferase(decarboxylating, oxoacyl- and enoyl-reducing and thioester-hydrolysing), EC 1.3.1.10, 1.3.1.104, 1.3.1.39
   H+ + NADPH + (2E)-Octenoyl-[acp] -> NADP + Octanoyl-ACP  (cytosol)
   Genes: NC_009089_1_1212 or NC_009089_1_2950 or NC_009089_1_815

39. (3R)-3-Hydroxypalmitoyl-[acyl-carrier-protein] hydro-lyase, EC 4.2.1.59
   HMA <-> H2O + (2E)-Tetradecenoyl-[acp]  (cytosol)
   Genes: NC_009089_1_1214 or NC_009089_1_138 or NC_009089_1_2950 or NC_009089_1_815

40. Tetradecanoyl-[acyl-carrier protein]:malonyl-CoA C-acyltransferase(decarboxylating, oxoacyl- and enoyl-reducing), EC 1.3.1.9
   H+ + NADH + (2E)-Tetradecenoyl-[acp] -> NAD + Myristoyl-ACP  (cytosol)
   Genes: NC_009089_1_1212 or NC_009089_1_2950 or NC_009089_1_815

41. Tetradecanoyl-[acyl-carrier protein]:malonyl-[acyl-carrier-protein] C-acyltransferase (decarboxylating), EC 2.3.1.180
   H+ + Myristoyl-ACP + Malonyl-acyl-carrierprotein- -> CO2 + 3-oxohexadecanoyl-acp + ACP  (cytosol)
   Genes: NC_009089_1_1211 or NC_009089_1_1214 or NC_009089_1_1216 or NC_009089_1_2950 or NC_009089_1_815

42. (3R)-3-Hydroxypalmitoyl-[acyl-carrier-protein]:NADP+ oxidoreductase, EC 1.1.1.100
   NADP + R-3-hydroxypalmitoyl-acyl-carrierprotein- <-> H+ + NADPH + 3-oxohexadecanoyl-acp  (cytosol)
   Genes: NC_009089_1_1214 or NC_009089_1_2950 or NC_009089_1_815

43. fatty-acyl-ACP hydrolase, EC 3.1.2.14
   H2O + Myristoyl-ACP -> H+ + ACP + Myristic acid  (cytosol)

44. Tetradecanoyl-[acyl-carrier protein]:malonyl-CoA C-acyltransferase(decarboxylating, oxoacyl- and enoyl-reducing and thioester-hydrolysing), EC 1.3.1.10, 1.3.1.104, 1.3.1.39
   H+ + NADPH + (2E)-Tetradecenoyl-[acp] -> NADP + Myristoyl-ACP  (cytosol)
   Genes: NC_009089_1_1212 or NC_009089_1_2950 or NC_009089_1_815

45. (3R)-3-Hydroxybutanoyl-[acyl-carrier protein]:NADP+ oxidoreductase, EC 1.1.1.100
   NADP + (R)-3-Hydroxybutanoyl-[acyl-carrier protein] <-> H+ + NADPH + Acetoacetyl-ACP  (cytosol)
   Genes: NC_009089_1_1214 or NC_009089_1_2950 or NC_009089_1_815

46. Acyl-[acyl-carrier-protein]:malonyl-[acyl-carrier-protein] C-acyltransferase (decarboxylating), EC 2.3.1.180
   H+ + Malonyl-acyl-carrierprotein- + Acetyl-ACP -> CO2 + Acetoacetyl-ACP + ACP  (cytosol)
   Genes: NC_009089_1_1211 or NC_009089_1_1214 or NC_009089_1_1216 or NC_009089_1_2950 or NC_009089_1_815

47. Dodecanoyl-[acyl-carrier protein]: malonyl-CoA C-acyltransferase(decarboxylating, oxoacyl- and enoyl-reducing and thioester-hydrolysing), EC 1.3.1.10, 1.3.1.104, 1.3.1.39
   H+ + NADPH + (2E)-Dodecenoyl-[acp] -> NADP + Dodecanoyl-ACP  (cytosol)
   Genes: NC_009089_1_1212 or NC_009089_1_2950 or NC_009089_1_815

48. 4-methyl-3-oxo-hexanoyl-ACP:NADP+ oxidoreductase, EC 1.1.1.100
   H+ + NADPH + 4-methyl-3-oxo-hexanoyl-ACP <-> NADP + 4-methyl-3-hydroxy-hexanoyl-ACP  (cytosol)
   Genes: NC_009089_1_1214

49. 6-methyl-3-oxo-octanoyl-ACP:NADP+ oxidoreductase, EC 1.1.1.100
   H+ + NADPH + 6-methyl-3-oxo-octanoyl-ACP <-> NADP + 6-methyl-3-hydroxy-octanoyl-ACP  (cytosol)
   Genes: NC_009089_1_1214

50. 8-methyl-3-oxo-decanoyl-ACP:NADP+ oxidoreductase, EC 1.1.1.100
   H+ + NADPH + 8-methyl-3-oxo-decanoyl-ACP <-> NADP + 8-methyl-3-hydroxy-decanoyl-ACP  (cytosol)
   Genes: NC_009089_1_1214

51. 10-methyl-3-oxo-dodecanoyl-ACP:NADP+ oxidoreductase, EC 1.1.1.100
   H+ + NADPH + 10-methyl-3-oxo-dodecanoyl-ACP <-> NADP + 10-methyl-3-hydroxy-dodecanoyl-ACP  (cytosol)
   Genes: NC_009089_1_1214

52. 12-methyl-3-oxo-tetra-decanoyl-ACP:NADP+ oxidoreductase, EC 1.1.1.100
   H+ + NADPH + 12-methyl-3-oxo-tetra-decanoyl-ACP <-> NADP + 12-methyl-3-hydroxy-tetra-decanoyl-ACP  (cytosol)
   Genes: NC_009089_1_1214

53. 14-methyl-3-oxo-hexa-decanoyl-ACP:NADP+ oxidoreductase, EC 1.1.1.100
   H+ + NADPH + 14-methyl-3-oxo-hexa-decanoyl-ACP <-> NADP + 14-methyl-3-hydroxy-hexa-decanoyl-ACP  (cytosol)
   Genes: NC_009089_1_1214

54. 5-methyl-3-oxo-hexanoyl-ACP:NADP+ oxidoreductase, EC 1.1.1.100
   H+ + NADPH + 5-methyl-3-oxo-hexanoyl-ACP <-> NADP + 5-methyl-3-hydroxy-hexanoyl-ACP  (cytosol)
   Genes: NC_009089_1_1214

55. 7-methyl-3-oxo-octanoyl-ACP:NADP+ oxidoreductase, EC 1.1.1.100
   H+ + NADPH + 7-methyl-3-oxo-octanoyl-ACP <-> NADP + 7-methyl-3-hydroxy-octanoyl-ACP  (cytosol)
   Genes: NC_009089_1_1214

56. 9-methyl-3-oxo-decanoyl-ACP:NADP+ oxidoreductase, EC 1.1.1.100
   H+ + NADPH + 9-methyl-3-oxo-decanoyl-ACP <-> NADP + 9-methyl-3-hydroxy-decanoyl-ACP  (cytosol)
   Genes: NC_009089_1_1214

57. 11-methyl-3-oxo-dodecanoyl-ACP:NADP+ oxidoreductase, EC 1.1.1.100
   H+ + NADPH + 11-methyl-3-oxo-dodecanoyl-ACP <-> NADP + 11-methyl-3-hydroxy-dodecanoyl-ACP  (cytosol)
   Genes: NC_009089_1_1214

58. 13-methyl-3-oxo-tetra-decanoyl-ACP:NADP+ oxidoreductase, EC 1.1.1.100
   H+ + NADPH + 13-methyl-3-oxo-tetra-decanoyl-ACP <-> NADP + 13-methyl-3-hydroxy-tetra-decanoyl-ACP  (cytosol)
   Genes: NC_009089_1_1214

59. 15-methyl-3-oxo-hexa-decanoyl-ACP:NADP+ oxidoreductase, EC 1.1.1.100
   H+ + NADPH + 15-methyl-3-oxo-hexa-decanoyl-ACP <-> NADP + 15-methyl-3-hydroxy-hexa-decanoyl-ACP  (cytosol)
   Genes: NC_009089_1_1214

60. 4-methyl-3-oxo-pentanoyl-ACP:NADP+ oxidoreductase, EC 1.1.1.100
   H+ + NADPH + 4-methyl-3-oxo-pentanoyl-ACP <-> NADP + 4-methyl-3-hydroxy-pentanoyl-ACP  (cytosol)
   Genes: NC_009089_1_1214

61. 6-methyl-3-oxo-heptanoyl-ACP:NADP+ oxidoreductase, EC 1.1.1.100
   H+ + NADPH + 6-methyl-3-oxo-heptanoyl-ACP <-> NADP + 6-methyl-3-hydroxy-heptanoyl-ACP  (cytosol)
   Genes: NC_009089_1_1214

62. 8-methyl-3-oxo-nonanoyl-ACP:NADP+ oxidoreductase, EC 1.1.1.100
   H+ + NADPH + 8-methyl-3-oxo-nonanoyl-ACP <-> NADP + 8-methyl-3-hydroxy-nonanoyl-ACP  (cytosol)
   Genes: NC_009089_1_1214

63. 10-methyl-3-oxo-undecanoyl-ACP:NADP+ oxidoreductase, EC 1.1.1.100
   H+ + NADPH + 10-methyl-3-oxo-undecanoyl-ACP <-> NADP + 10-methyl-3-hydroxy-undecanoyl-ACP  (cytosol)
   Genes: NC_009089_1_1214

64. 12-methyl-3-oxo-tridecanoyl-ACP:NADP+ oxidoreductase, EC 1.1.1.100
   H+ + NADPH + 12-methyl-3-oxo-tridecanoyl-ACP <-> NADP + 12-methyl-3-hydroxy-tridecanoyl-ACP  (cytosol)
   Genes: NC_009089_1_1214

65. 14-methyl-3-oxo-pentadecanoyl-ACP:NADP+ oxidoreductase, EC 1.1.1.100
   H+ + NADPH + 14-methyl-3-oxo-pentadecanoyl-ACP <-> NADP + 14-methyl-3-hydroxy-pentadecanoyl-ACP  (cytosol)
   Genes: NC_009089_1_1214

66. 3-Hydroxyoctodecanoyl-ACP:NADP+ oxidoreductase, EC 1.1.1.100
   H+ + NADPH + 3-Oxooctodecanoyl-ACP <-> NADP + 3-Hydroxyoctodecanoyl-ACP  (cytosol)
   Genes: NC_009089_1_1214

67. acyl-[acyl-carrier-protein]:NAD+ oxidoreductase, EC 1.3.1.9
   H+ + NADH + trans-2,3-Dehydroacyl-[acyl-carrier protein] -> NAD + Acyl-[acyl-carrier protein]  (cytosol)
   Genes: NC_009089_1_1212

68. Acyl-[acyl-carrier protein]:NADP+ oxidoreductase (A-specific), EC 1.3.1.10, 1.3.1.104, 1.3.1.39
   H+ + NADPH + trans-2,3-Dehydroacyl-[acyl-carrier protein] -> NADP + Acyl-[acyl-carrier protein]  (cytosol)
   Genes: NC_009089_1_1212

69. (3R)-3-Hydroxypalmitoyl-[acyl-carrier protein] hydro-lyase, EC 4.2.1.59
   R-3-hydroxypalmitoyl-acyl-carrierprotein- <-> H2O + 2-Hexadecenoyl-[acyl-carrier protein]  (cytosol)
   Genes: NC_009089_1_138

70. rxn07579, EC 1.3.1.9
   H+ + NADH + (2E)-Octadecenoyl-[acp] -> NAD + Stearoyl-[acyl-carrier protein]  (cytosol)
   Genes: NC_009089_1_1212

71. RXN-9548, EC 3.1.2.14
   H2O + Stearoyl-[acyl-carrier protein] -> H+ + ACP + ocdca  (cytosol)

72. 3-oxoacyl-[acyl-carrier-protein] reductase (n-C12:1), EC 1.1.1.100
   H+ + NADPH + 3-oxo-cis-dodec-5-enoyl-[acyl-carrier protein] <-> NADP + (R)-3-hydroxy-cis-dodec-5-enoyl-[acyl-carrier protein]  (cytosol)
   Genes: NC_009089_1_1214

73. 3-hydroxyacyl-[acyl-carrier-protein] dehydratase (n-C12:1), EC 4.2.1.59
   (R)-3-hydroxy-cis-dodec-5-enoyl-[acyl-carrier protein] -> H2O + trans-3-cis-5-dodecenoyl-[acyl-carrier protein]  (cytosol)
   Genes: NC_009089_1_138

74. enoyl-[acyl-carrier-protein] reductase (NADH) (n-C12:1), EC 1.3.1.9
   H+ + NADH + trans-3-cis-5-dodecenoyl-[acyl-carrier protein] <-> NAD + cis-dodec-5-enoyl-[acyl-carrier protein]  (cytosol)
   Genes: NC_009089_1_1212

75. enoyl-[acyl-carrier-protein] reductase (NADPH) (n-C12:1), EC 1.3.1.10, 1.3.1.104, 1.3.1.39
   H+ + NADPH + trans-3-cis-5-dodecenoyl-[acyl-carrier protein] <-> NADP + cis-dodec-5-enoyl-[acyl-carrier protein]  (cytosol)
   Genes: NC_009089_1_1212

76. 3-oxoacyl-[acyl-carrier-protein] reductase (n-C14:1), EC 1.1.1.100
   H+ + NADPH + 3-oxo-cis-myristol-7-eoyl-[acyl-carrier protein] <-> NADP + (R)-3-hydroxy-cis-myristol-7-eoyl-[acyl-carrier protein]  (cytosol)
   Genes: NC_009089_1_1214

77. 3-hydroxyacyl-[acyl-carrier-protein] dehydratase (n-C14:1), EC 4.2.1.59
   (R)-3-hydroxy-cis-myristol-7-eoyl-[acyl-carrier protein] -> H2O + trans-3-cis-7-myristoleoyl-[acyl-carrier protein]  (cytosol)
   Genes: NC_009089_1_138

78. enoyl-[acyl-carrier-protein] reductase (NADH) (n-C14:1), EC 1.3.1.9
   H+ + NADH + trans-3-cis-7-myristoleoyl-[acyl-carrier protein] <-> NAD + Tetradecenoyl-ACP  (cytosol)
   Genes: NC_009089_1_1212

79. enoyl-[acyl-carrier-protein] reductase (NADPH) (n-C14:1), EC 1.3.1.10, 1.3.1.104, 1.3.1.39
   H+ + NADPH + trans-3-cis-7-myristoleoyl-[acyl-carrier protein] <-> NADP + Tetradecenoyl-ACP  (cytosol)
   Genes: NC_009089_1_1212

80. 3-oxoacyl-[acyl-carrier-protein] reductase (n-C16:1), EC 1.1.1.100
   H+ + NADPH + 3-oxo-cis-palm-9-eoyl-[acyl-carrier protein] <-> NADP + (R)-3-hydroxy-cis-palm-9-eoyl-[acyl-carrier protein]  (cytosol)
   Genes: NC_009089_1_1214

81. 3-hydroxyacyl-[acyl-carrier-protein] dehydratase (n-C16:1), EC 4.2.1.59
   (R)-3-hydroxy-cis-palm-9-eoyl-[acyl-carrier protein] -> H2O + trans-3-cis-9-palmitoleoyl-[acyl-carrier protein]  (cytosol)
   Genes: NC_009089_1_138

82. enoyl-[acyl-carrier-protein] reductase (NADH) (n-C16:1), EC 1.3.1.9
   H+ + NADH + trans-3-cis-9-palmitoleoyl-[acyl-carrier protein] <-> NAD + Hexadecenoyl-ACP  (cytosol)
   Genes: NC_009089_1_1212

83. enoyl-[acyl-carrier-protein] reductase (NADPH) (n-C16:1), EC 1.3.1.10, 1.3.1.104, 1.3.1.39
   H+ + NADPH + trans-3-cis-9-palmitoleoyl-[acyl-carrier protein] <-> NADP + Hexadecenoyl-ACP  (cytosol)
   Genes: NC_009089_1_1212

84. 3-oxoacyl-[acyl-carrier-protein] reductase (n-C18:0), EC 1.1.1.100
   H+ + NADPH + 3-Oxooctadecanoyl-[acyl-carrier protein] <-> NADP + R-3-Hydroxyoctadecanoyl-acyl-carrierprotein-  (cytosol)
   Genes: NC_009089_1_1214

85. 3-hydroxyacyl-[acyl-carrier-protein] dehydratase (n-C18:0), EC 4.2.1.59
   R-3-Hydroxyoctadecanoyl-acyl-carrierprotein- -> H2O + trans-octadec-2-enoyl-[acyl-carrier protein]  (cytosol)
   Genes: NC_009089_1_138

86. 3-oxoacyl-[acyl-carrier-protein] reductase (n-C18:1), EC 1.1.1.100
   H+ + NADPH + 3-oxo-cis-vacc-11-enoyl-[acyl-carrier protein] <-> NADP + (R)-3-hydroxy-cis-vacc-11-enoyl-[acyl-carrier protein]  (cytosol)
   Genes: NC_009089_1_1214

87. 3-hydroxyacyl-[acyl-carrier-protein] dehydratase (n-C18:1), EC 4.2.1.59
   (R)-3-hydroxy-cis-vacc-11-enoyl-[acyl-carrier protein] -> H2O + trans-3-cis-11-vacceoyl-[acyl-carrier protein]  (cytosol)
   Genes: NC_009089_1_138

88. enoyl-[acyl-carrier-protein] reductase (NADH) (n-C18:1), EC 1.3.1.9
   H+ + NADH + trans-3-cis-11-vacceoyl-[acyl-carrier protein] <-> NAD + Octadecenoyl-ACP  (cytosol)
   Genes: NC_009089_1_1212

89. enoyl-[acyl-carrier-protein] reductase (NADPH) (n-C18:1), EC 1.3.1.10, 1.3.1.104, 1.3.1.39
   H+ + NADPH + trans-3-cis-11-vacceoyl-[acyl-carrier protein] <-> NADP + Octadecenoyl-ACP  (cytosol)
   Genes: NC_009089_1_1212

90. fatty-acyl-ACP hydrolase, EC 3.1.2.14
   H2O + Octadecanoyl-ACP -> H+ + ACP + ocdca  (cytosol)

Genes: NC_009089_1_40, NC_009089_1_1212, NC_009089_1_2950, NC_009089_1_815, NC_009089_1_138, NC_009089_1_1214, NC_009089_1_1211, NC_009089_1_1216, NC_009089_1_2194, NC_009089_1_327

Subsystem: anteiso-branched-chain fatty acid biosynthesis